1496.3072.PATRIC.KEGGprot.bhi (csbl/cdifficile_diet_interactions): Chlorocyclohexane and chlorobenzene degradation
Organism: an organism or community that the file does not name
7 reactions and 4 genes.
The model file names no subsystems; reactions are grouped by the subsystem or pathway that their identifiers have in BiGG, VMH, KEGG or MetaCyc, so a group may be only a fragment of its pathway.
Gene identifiers with a prefix, such as pla:Plav_2252, appear to be sequence matches in KEGG and can belong to other species.

reaction | equation | compartment | EC | gene rule | PMID
4-carboxymethylenebut-2-en-4-olide lactonohydrolase | trans-4-Carboxymethylenebut-2-en-4-olide + H2O <=> Maleylacetate + H+ | cytosol | 3.1.1.45 | pla:Plav_2252 or mgy:MGMSRv2__3679 | -
4-Carboxymethylenebut-2-en-4-olide lactonohydrolase | 4-Carboxymethylenebut-2-en-4-olide + H2O <=> H+ + Maleylacetate | cytosol | 3.1.1.45 | pla:Plav_2252 or mgy:MGMSRv2__3679 | -
4-carboxymethylenebut-2-en-4-olide lactonohydrolase | 2,5-Dichloro-carboxymethylenebut-2-en-4-olide + H2O => 2,5-Dichloro-4-oxohex-2-enedioate + H+ | cytosol | 3.1.1.45 | pla:Plav_2252 or mgy:MGMSRv2__3679 | -
2,3,5-trichlorodienelactone lactonohydrolase | 2,3,5-Trichlorodienelactone + H2O => 2,3,5-Trichloromaleylacetate + H+ | cytosol | 3.1.1.45 | pla:Plav_2252 or mgy:MGMSRv2__3679 | -
Chloroacetic acid halidohydrolase | H2O + Chloroacetic acid <=> H+ + Cl- + Glycolate | cytosol | 3.8.1.2, 3.8.1.3 | cdc:CD196_1657 | -
rxn03691 | 3-Chloro-cis,cis-muconate + H+ <=> Protoanemonin + CO2 + Cl- | cytosol | 5.5.1.1 | pdx:Psed_0821 | -
Protoanemonin lactonohydrolase | Protoanemonin + H2O <=> cis-Acetylacrylate + H+ | cytosol | 3.1.1.45 | pla:Plav_2252 or mgy:MGMSRv2__3679 | -